511145.12.PATRIC.KEGGprot.bhi (csbl/cdifficile_diet_interactions): Toluene degradation
Organism: an organism or community that the file does not name
4 reactions and 7 genes.
The model file names no subsystems; reactions are grouped by the subsystem or pathway that their identifiers have in BiGG, VMH, KEGG or MetaCyc, so a group may be only a fragment of its pathway.
Identifiers like tbh:Tbon_00390 are KEGG genes, often of other species, which seem to stand in for this genome's matching genes.

reaction | equation | compartment | EC | gene rule | PMID
rxn30972_c: R05599 | E-Phenylitaconyl-CoA + H2O <=> (Hydroxymethylphenyl)succinyl-CoA | cytosol | 4.2.1.- | tbh:Tbon_00390 | -
rxn16084_c: Dienelactone Hydrolase | 2-Chloro-5-methyl-cis-dienelactone + H2O <=> 2-Chloro-5-methylmaleylacetate + H+ | cytosol | 3.1.1.45 | edj:ECDH1ME8569_2899 or sbc:SbBS512_E3428 or dpg:DESPIGER_0862 or eco:b3830 or edj:ECDH1ME8569_2900 | -
rxn16082_c: Dienelactone Hydrolase | 3-Chloro-2-methylmaleylacetate + H+ => 3-Chloro-2-methyldienelactone + H2O | cytosol | 3.1.1.45 | edj:ECDH1ME8569_2899 or sbc:SbBS512_E3428 or dpg:DESPIGER_0862 or eco:b3830 or edj:ECDH1ME8569_2900 | -
rxn11959_c: toluene, ferredoxin:oxygen oxidoreductase | Phenylcarbinol + H2O + Oxidizedferredoxin <=> Toluol + O2 + 2 H+ + Reducedferredoxin | cytosol | 1.14.13.-, 1.14.15.- | ag:AAA26027 | -